AGORA2 Escherichia coli 042: Pyruvate metabolism
Organism: Escherichia coli 042
34 reactions and 71 genes.

1. L-Citramalyl-CoA hydro-lyase
   (3S)-citramalyl-CoA(5-) ⇌ H2O + itaconyl-CoA(5-)  (cytosol)
   Genes: EC042_RS21515

2. aldehyde dehydrogenase (aminoacetaldehyde, nad[c]), EC 1.2.1.3
   Aminoacetaldehyde + H2O + NAD+ ⇌ Glycine + 2 H+ + NADH  (cytosol)
   Genes: WP_001075657.1 or WP_000153502.1 or WP_014639341.1 or WP_000115951.1

3. (R)-Acetoin racemase
   (R)-Acetoin ⇌ (S)-Acetoin  (cytosol)
   Genes: EC042_RS19430 or WP_000816280.1

4. 2-Oxogluterate synthase, EC 1.2.4.2, 1.8.1.4, 2.3.1.61
   CO2 + NADH + Succinyl-CoA → 2-Oxoglutarate + CoA + NAD+  (cytosol)
   Genes: EC042_RS03865 or EC042_RS03870

5. alcohol dehydrogenase (glycerol), EC 1.1.1.1
   D-Glyceraldehyde + H+ + NADH ⇌ Glycerol + NAD+  (cytosol)
   Genes: EC042_RS28970 or WP_001058802.1 or EC042_RS08510 or WP_014639402.1 or WP_001362455.1 or WP_000645204.1 or EC042_RS06810 or EC042_RS25280 or EC042_RS20745 or EC042_RS01920

6. Lactaldehyde Dehydrogenase, EC 1.2.1.22
   H2O + (S)-lactaldehyde + NAD+ → 2 H+ + L-lactate + NADH  (cytosol)
   Genes: EC042_RS20735 or EC042_RS08165

7. S lactate acetaldehyde lyase formate forming
   L-lactate → Acetaldehyde + Formate  (cytosol)
   Genes: EC042_RS26055

8. acetaldehyde dehydrogenase (acetylating), EC 1.2.1.10
   Acetaldehyde + CoA + NAD+ ⇌ Acetyl-CoA + H+ + NADH  (cytosol)
   Genes: EC042_RS06810 or WP_000044308.1 or EC042_RS14210

9. Acetyl-CoA:carbon-dioxide ligase (ADP-forming), EC 6.4.1.2
   Acetyl-CoA + Carboxybiotin-carboxyl-carrier protein → Holocarboxylase (biotin covalent bound to Lys residue of apoC) + Malonyl-CoA  (cytosol)
   Genes: EC042_RS00970 and EC042_RS13680

10. Pyruvate-flavodoxin oxidoreductase (EC 1.2.7.-), EC 1.2.7.1
   Acetyl-CoA + CO2 + Reduced ferredoxin ⇌ CoA + Oxidized ferredoxin + H+ + Pyruvate  (cytosol)
   Genes: EC042_RS08050

11. 2-aceto-2-hydroxybutanoate synthase, EC 2.2.1.6
   2-Oxobutanoate + H+ + Pyruvate → (S)-2-Aceto-2-hydroxybutanoate + CO2  (cytosol)
   Genes: WP_001387298.1 or WP_000751630.1 or WP_000168423.1

12. 4-hydroxy-2-oxohexanoate pyruvate-lyase (propanal-forming)
   Propanal + Pyruvate ⇌ 4-Hydroxy-2-oxohexanoate  (cytosol)
   Genes: EC042_RS02050 or WP_001013507.1

13. D-Lactate Dehydrogenase, EC 1.1.1.28
   D-lactate + NAD+ ⇌ H+ + NADH + Pyruvate  (cytosol)
   Genes: (EC042_RS12670 or EC042_RS08065) or (EC042_RS12670 or EC042_RS08065)

14. pyruvate formate lyase, EC 2.3.1.54
   CoA + Pyruvate → Acetyl-CoA + Formate  (cytosol)
   Genes: (EC042_RS23075 or EC042_RS04785 or EC042_RS18145) or (EC042_RS05210 or EC042_RS23080 or EC042_RS04790)

15. phosphotransacetylase, EC 2.3.1.8
   Acetyl-CoA + phosphate ⇌ Acetyl phosphate + CoA  (cytosol)
   Genes: EC042_RS13585 or WP_000582992.1 or WP_000086716.1

16. acetate kinase, EC 2.7.2.1
   Acetate + ATP ⇌ Acetyl phosphate + ADP  (cytosol)
   Genes: (WP_000095707.1 or EC042_RS18150 or EC042_RS13580) or EC042_RS18150

17. acylphosphatase (2), EC 3.6.1.7
   Acetyl phosphate + H2O → Acetate + H+ + phosphate  (cytosol)
   Genes: EC042_RS05520

18. Pyrophosphate:acetate phosphotransferase
   Acetate + Diphosphate → Acetyl phosphate + phosphate  (cytosol)
   Genes: EC042_RS02925 or EC042_RS01905 or WP_000661608.1 or WP_000855403.1

19. Formate-hydrogen lyase, EC 1.2.1.2, 1.12.1.2
   Formate + H+ → CO2 + Hydrogen  (cytosol)

20. pyruvate oxidase, EC 1.2.2.2
   H2O + Pyruvate + Ubiquinone-8 → Acetate + CO2 + Ubiquinol-8  (cytosol)
   Genes: EC042_RS05055

21. pyruvate oxidase, EC 1.2.3.3
   H+ + O2 + phosphate + Pyruvate → Acetyl phosphate + CO2 + Hydrogen peroxide  (cytosol)
   Genes: WP_000815341.1

22. L-Lactate dehydrogenase, irreversible
   2 Ferricytochrome c + L-lactate → 2 Ferrocytochrome C + 2 H+ + Pyruvate  (cytosol)
   Genes: EC042_RS20820

23. L-Lactate dehydrogenase (ubiquinone), EC 1.1.2.3
   L-lactate + Ubiquinone-8 → Pyruvate + Ubiquinol-8  (cytosol)
   Genes: EC042_RS20820

24. L-Lactate dehydrogenase (menaquinone), EC 1.1.2.3
   L-lactate + Menaquinone 8 → Menaquinol 8 + Pyruvate  (cytosol)
   Genes: EC042_RS20820

25. Lactaldehyde reductase (glycolaldehyde)
   glycolaldehyde + H+ + NADH ⇌ 1,2-Ethanediol + NAD+  (cytosol)
   Genes: WP_000013578.1 or EC042_RS16015

26. Malic Enzyme (NADP), EC 1.1.1.40
   L-malate + NADP+ → CO2 + NADPH + Pyruvate  (cytosol)
   Genes: WP_000342645.1 or EC042_RS14250

27. Dihydroxyacetone phosphotransferase, EC 2.7.1.121
   glycerone + Phosphoenolpyruvate → Dihydroxyacetone phosphate + Pyruvate  (cytosol)
   Genes: EC042_RS06590 or EC042_RS06590 or EC042_RS06590 or EC042_RS06595 or EC042_RS06590 or EC042_RS06600

28. Methylglyoxal Synthase, EC 4.2.3.3
   Dihydroxyacetone phosphate → methylglyoxal + phosphate  (cytosol)
   Genes: WP_000424181.1 or EC042_RS05490

29. Lactoylglutathione Lyase, EC 4.4.1.5
   Reduced glutathione + methylglyoxal → (R)-S-lactoylglutathionate(1-)  (cytosol)
   Genes: WP_001237796.1 or EC042_RS09655

30. Hydroxyacylglutathione Hydrolase, EC 3.1.2.6
   H2O + (R)-S-lactoylglutathionate(1-) → Reduced glutathione + H+ + D-lactate  (cytosol)
   Genes: EC042_RS01110 or WP_001052736.1

31. D-Lactate dehydrogenase irreversible, EC 1.1.2.4, 1.1.2.5
   2 Ferricytochrome c + D-lactate → 2 Ferrocytochrome C + 2 H+ + Pyruvate  (cytosol)
   Genes: EC042_RS12670 or EC042_RS08065

32. D-lactate dehydrogenase, EC 1.1.2.4
   D-lactate + Ubiquinone-8 → Pyruvate + Ubiquinol-8  (cytosol)
   Genes: EC042_RS08065 or EC042_RS12670

33. phosphoenolpyruvate carboxylase, EC 4.1.1.31
   CO2 + H2O + Phosphoenolpyruvate → H+ + Oxaloacetate + phosphate  (cytosol)
   Genes: WP_001005578.1 or EC042_RS23100

34. Pyrophosphate:oxaloacetate carboxy-lyase (transphosphorylating)
   Oxaloacetate + Diphosphate → CO2 + Phosphoenolpyruvate + phosphate  (cytosol)
   Genes: WP_000122080.1 or EC042_RS16710

Genes: EC042_RS21515, WP_001075657.1, WP_000153502.1, WP_014639341.1, WP_000115951.1, EC042_RS06810, WP_000044308.1, EC042_RS14210, EC042_RS00970, EC042_RS13680, WP_001387298.1, WP_000751630.1, WP_000168423.1, WP_000095707.1, EC042_RS18150, EC042_RS13580, EC042_RS19430, WP_000816280.1, EC042_RS05520, EC042_RS03865, EC042_RS03870, EC042_RS28970, WP_001058802.1, EC042_RS08510, WP_014639402.1, WP_001362455.1, WP_000645204.1, EC042_RS25280, EC042_RS20745, EC042_RS01920, EC042_RS06590, EC042_RS06595, EC042_RS06600, EC042_RS12670, EC042_RS08065, EC042_RS01110, WP_001052736.1, EC042_RS02050, WP_001013507.1, EC042_RS26055, EC042_RS20735, EC042_RS08165, WP_000013578.1, EC042_RS16015, WP_001237796.1, EC042_RS09655, EC042_RS20820, WP_000342645.1, EC042_RS14250, WP_000424181.1, EC042_RS05490, EC042_RS23075, EC042_RS04785, EC042_RS18145, EC042_RS05210, EC042_RS23080, EC042_RS04790, EC042_RS08050, EC042_RS05055, WP_001005578.1, EC042_RS23100, EC042_RS02925, EC042_RS01905, WP_000661608.1, WP_000855403.1, WP_000122080.1, EC042_RS16710, EC042_RS13585, WP_000582992.1, WP_000086716.1, WP_000815341.1